Naphthalene degradation in Escherichia coli 97 0003
Subsystem of AGORA2 Escherichia coli 97 0003, a genome-scale metabolic model of Escherichia coli 97 0003, version 2.01. It holds 5 reactions and 3 genes.

1. salicylate,NADH:oxygen oxidoreductase, EC 1.14.13.1
   4-Hydroxymethylsalicylate + 2 proton + Nicotinamide adenine dinucleotide - reduced + O2 => 4-Hydroxymethylcatechol + Carbon dioxide + Water + Nicotinamide adenine dinucleotide  (cytosol)
   Genes: WP_000170147.1
   MetaNetX MNXR74932

2. salicylate,NADH:oxygen oxidoreductase, EC 1.14.13.1
   2 proton + m-Cresotic acid + Nicotinamide adenine dinucleotide - reduced + O2 => 4-Methylcatechol + Carbon dioxide + Water + Nicotinamide adenine dinucleotide  (cytosol)
   Genes: WP_000170147.1
   MetaNetX MNXR60327

3. Spore photoproduct lyase (EC 4.1.99.-)
   2-Methylnaphthalene + Fumarate => Naphthyl-2-methyl-succinic acid  (cytosol)
   Genes: WP_001076997.1
   MetaNetX MNXR74911

4. Acetyl-CoA:acetoacetyl-CoA transferase, alpha subunit (EC 2.8.3.8), EC 2.8.3.-
   Naphthyl-2-methyl-succinic acid + Succinyl-CoA <=> Naphthyl-2-methyl-succinyl-CoA + Succinate  (cytosol)
   Genes: EC970003_RS13245 and EC970003_RS13245
   MetaNetX MNXR74912

5. salicylate,NADH:oxygen oxidoreductase, EC 1.14.13.1
   3-Methylsalicylate + 2 proton + Nicotinamide adenine dinucleotide - reduced + O2 => 3-Methylcatechol + Carbon dioxide + Water + Nicotinamide adenine dinucleotide  (cytosol)
   Genes: WP_000170147.1
   MetaNetX MNXR60320

Genes: WP_000170147.1, WP_001076997.1, EC970003_RS13245